One subsystem of AGORA2 Cutibacterium acnes HL072PA1, a genome-scale metabolic model of Cutibacterium acnes HL072PA1, version 2.01: 29 reactions and 24 genes.

- dihydrolipoamide + Isovaleryl-CoA <-> S-(2-Methylbutanoyl)-dihydrolipoamide + CoA in the cytosol. 3-methylbutanoyl-CoA:enzyme N6-(dihydrolipoyl)lysine (EC 2.3.1.168), encoded by HMPREF9572_RS0111620 or HMPREF9572_RS09940. MetaNetX MNXR80105.
- 2-methylbutanoyl-CoA(4-) + dihydrolipoamide <-> S-(2-Methylbutanoyl)-dihydrolipoamide + CoA in the cytosol. (S)-2-methylbutanoyl-CoA:enzyme N6-(dihydrolipoyl)lysine S-(2-methylbutanoyl)transferase (EC 2.3.1.168), encoded by HMPREF9572_RS0111620 or HMPREF9572_RS09940. MetaNetX MNXR80058.
- 2 isobutyryl-CoA(4-) + O2 -> 2 2-Methylprop-2-enoyl-CoA + 2 H2O in the cytosol. acyl-CoA dehydrogenase (Isobutiryl-CoA) (EC 1.3.8.1), encoded by HMPREF9572_RS09260. MetaNetX MNXR428.
- L-leucine <-> (3R)-beta-Leucine in the cytosol. (2S)-alpha-Leucine 2,3-aminomutase, encoded by HMPREF9572_RS05435 or WP_002525330.1 or HMPREF9572_RS08820 or WP_002515532.1.
- dihydrolipoamide + isobutyryl-CoA(4-) <-> S-(2-Methylpropanoyl)-dihydrolipoamide + CoA in the cytosol. 2-methylpropanoyl-coa[c]:enzyme N6-(dihydrolipoyl)lysine (EC 2.3.1.168), encoded by HMPREF9572_RS09940 or HMPREF9572_RS0111620. MetaNetX MNXR79575.
- 2-Oxoglutarate + L-isoleucine <-> 3-methyl-2-oxopentanoate + L-glutamate in the cytosol. Isoleucine Transaminase (EC 2.6.1.42), encoded by 765074.3.1782_18.peg. Rhea 24804; KEGG R02199; MetaNetX MNXR96228.
- 3-methyl-2-oxopentanoate + CoA + NAD+ -> 2-methylbutanoyl-CoA(4-) + CO2 + NADH in the cytosol. 2-oxoisovalerate dehydrogenase (acylating; 3-methyl-2-oxopentanoate) (EC 1.2.1.25), no gene assigned. MetaNetX MNXR79602.
- 2 2-methylbutanoyl-CoA(4-) + O2 -> 2 2-methylcrotonoyl-CoA(4-) + 2 H2O in the cytosol. (S)-2-methylbutanoyl-CoA:oxygen 2,3-oxidoreductase (EC 1.3.8.1), encoded by HMPREF9572_RS09260. MetaNetX MNXR79601.
- 2-Oxoglutarate + L-leucine <-> 4-methyl-2-oxopentanoate + L-glutamate in the cytosol. Leucine Transaminase (EC 2.6.1.42, 2.6.1.6, 2.6.1.67), encoded by 765074.3.1782_18.peg. Rhea 18324; KEGG R01090; MetaNetX MNXR96229.
- 2-Oxoglutarate + L-valine <-> 3-methyl-2-oxobutanoate + L-glutamate in the cytosol. Valine Transaminase (EC 2.6.1.42, 2.6.1.6), encoded by 765074.3.1782_18.peg. KEGG R01214; MetaNetX MNXR96230.
- 3-Carboxy-3-hydroxy-4-methylpentanoate + CoA + H+ <-> 3-methyl-2-oxobutanoate + Acetyl-CoA + H2O in the cytosol. 3-methyl-2-oxobutanoate synthase (EC 2.3.3.13, 4.1.3.12), encoded by 765074.3.1325.peg. MetaNetX MNXR3135.
- D-erythro-3-Methylmalate + NAD+ -> 2-Oxobutanoate + CO2 + NADH in the cytosol. (2R,3S)-3-methylmalate:NAD+ oxidoreductase, encoded by 765074.3.1784.peg.
- 2-Oxobutanoate + Hydroxy ethyl Thiamin diphosphate <-> (S)-2-Aceto-2-hydroxybutanoate + Thiamine diphosphate in the cytosol. (S)-2-Aceto-2-hydroxybutanoate pyruvate-lyase (carboxylating) (EC 2.2.1.6), encoded by 765074.3.1787_7.peg or 765074.3.1788_6.peg. MetaNetX MNXR79679.
- (S)-2-Aceto-2-hydroxybutanoate <-> (R)-3-Hydroxy-3-methyl-2-oxopentanoate in the cytosol. (S)-2-Aceto-2-hydroxybutanoate isomerase (EC 1.1.1.86, 5.4.99.3), encoded by (HMPREF9572_RS03165 or WP_002516503.1) or (HMPREF9572_RS03165 or WP_002516503.1). MetaNetX MNXR76597.
- (R)-2,3-Dihydroxy-3-methylpentanoate + NADP+ <-> (R)-3-Hydroxy-3-methyl-2-oxopentanoate + H+ + NADPH in the cytosol. (R)-2,3-Dihydroxy-3-methylpentanoate:NADP+ oxidoreductase (EC 1.1.1.86), encoded by (HMPREF9572_RS03165 or WP_002516503.1) or (HMPREF9572_RS03165 or WP_002516503.1). MetaNetX MNXR83171.
- (S)-2-Aceto-2-hydroxybutanoate + H+ + NADPH <-> (R)-2,3-Dihydroxy-3-methylpentanoate + NADP+ in the cytosol. ketol-acid reductoisomerase (2-Acetolactate) (EC 1.1.1.86), encoded by 765074.3.1786.peg.
- H+ + Pyruvate + Thiamine diphosphate -> CO2 + Hydroxy ethyl Thiamin diphosphate in the cytosol. pyruvatethiamin diphosphate acetaldehydetransferase (EC 2.2.1.6), encoded by (HMPREF9572_RS03155 and unknown gene) or HMPREF9572_RS05025 or (HMPREF9572_RS09950 and HMPREF9572_RS09945). MetaNetX MNXR73600.
- (S)-2-Acetolactate + Thiamine diphosphate <-> Hydroxy ethyl Thiamin diphosphate + Pyruvate in the cytosol. 2-Acetolactate pyruvate-lyase (carboxylating) (EC 2.2.1.6), encoded by 765074.3.1787_7.peg or 765074.3.1788_6.peg. MetaNetX MNXR70454.
- S-Acetyldihydrolipoamide + Thiamine diphosphate -> Hydroxy ethyl Thiamin diphosphate + lipoamide in the cytosol. Lipoamide synthase (EC 1.2.4.1), encoded by HMPREF9572_RS05025 or (HMPREF9572_RS09945 and HMPREF9572_RS09950). MetaNetX MNXR79609.
- 3-Carboxy-2-hydroxy-4-methylpentanoate + NAD+ <-> 3-Carboxy-4-methyl-2-oxopentanoate + H+ + NADH in the cytosol. 3-isopropylmalate dehydrogenase (EC 1.1.1.85), encoded by 765074.3.1784.peg. MetaNetX MNXR3132.
- 3-Carboxy-4-methyl-2-oxopentanoate + H+ -> 4-methyl-2-oxopentanoate + CO2 in the cytosol. 2-Oxo-4-methyl-3-carboxypentanoate decarboxylation (EC 1.1.1.85), no gene assigned. MetaNetX MNXR3962.
- 3-Carboxy-2-hydroxy-4-methylpentanoate <-> 2-Isopropylmaleate + H2O in the cytosol. 3-isopropylmalate dehydratase (EC 4.2.1.33), encoded by 765074.3.1775_16.peg or 765074.3.1776_15.peg or 765074.3.1777_15.peg. MetaNetX MNXR3134.
- 2-Isopropylmaleate + H2O <-> 3-Carboxy-3-hydroxy-4-methylpentanoate in the cytosol. 2-isopropylmalate hydratase (EC 4.2.1.33), encoded by 765074.3.1775_16.peg or 765074.3.1776_15.peg or 765074.3.1777_15.peg. MetaNetX MNXR3133.
- (R)-2,3-Dihydroxy-3-methylbutanoate + NADP+ <-> (S)-2-Acetolactate + H+ + NADPH in the cytosol. ketol-acid reductoisomerase (2,3-dihydroxy-3-methylbutanoate) (EC 1.1.1.86), encoded by 765074.3.1786.peg. MetaNetX MNXR69294.
- (S)-2-Acetolactate <-> 2-Oxo-3-hydroxyisovalerate in the cytosol. (S)-2-Acetolactate isomerase (EC 5.4.99.3, 1.1.1.86), encoded by 765074.3.1786.peg. MetaNetX MNXR74397.
- (R)-2,3-Dihydroxy-3-methylbutanoate + NADP+ <-> 2-Oxo-3-hydroxyisovalerate + H+ + NADPH in the cytosol. ketol-acid reductoisomerase (2,3-dihydroxy-3-methylbutanoate) (EC 1.1.1.86), encoded by 765074.3.1786.peg. MetaNetX MNXR74267.
- H+ + (S)-methylmalonyl-CoA(5-) -> CO2 + Propanoyl-CoA in the cytosol. Methylmalonyl Coenzyme A Decarboxylase (EC 4.1.1.9), no gene assigned. MetaNetX MNXR74464.
- L-erythro-3-Methylmalyl-CoA <-> H2O + H+ + Mesaconyl-CoA in the cytosol. (2R,3S)-2-methylmalyl-CoA hydro-lyase (2-methylfumaryl-CoA-forming), encoded by WP_002515985.1.
- CoA + NAD+ + Propanal -> H+ + NADH + Propanoyl-CoA in the cytosol. methylmalonate-semialdehyde dehydrogenase (propanol) (EC 1.2.1.27), encoded by HMPREF9572_RS10540. MetaNetX MNXR3606.

Genes: HMPREF9572_RS03165, WP_002516503.1, HMPREF9572_RS0111620, HMPREF9572_RS09940, 765074.3.1325.peg, 765074.3.1787_7.peg, 765074.3.1788_6.peg, HMPREF9572_RS03155, HMPREF9572_RS05025, HMPREF9572_RS09950, HMPREF9572_RS09945, HMPREF9572_RS09260, 765074.3.1786.peg, HMPREF9572_RS05435, WP_002525330.1, HMPREF9572_RS08820, WP_002515532.1, 765074.3.1782_18.peg, 765074.3.1784.peg, 765074.3.1775_16.peg, 765074.3.1776_15.peg, 765074.3.1777_15.peg, WP_002515985.1, HMPREF9572_RS10540

Subsystem: Valine, leucine, and isoleucine metabolism